Peptidoglycan biosynthesis in Liquorilactobacillus cacaonum DSM 21116
Subsystem of Lactobacillus cacaonum DSM 21116 (Tjmoutinho/Lactobacillus), a genome-scale metabolic model of Liquorilactobacillus cacaonum DSM 21116. It holds 7 reactions and 8 genes.
The model file names no subsystems; reactions are grouped by the subsystem or pathway that their identifiers have in BiGG, VMH, KEGG or MetaCyc, so a group may be only a fragment of its pathway.

1. UDP-N-acetylmuramoyl-L-alanyl-D-glutamate:L-lysine gamma-ligase (ADP-forming), EC 6.3.2.7
   ATP + L-Lysine + UDP-N-acetylmuramoyl-L-alanyl-D-glutamate <-> ADP + Phosphate + H+ + UDP-N-acetylmuramoyl-L-alanyl-D-glutamyl-L-lysine  (cytosol)
   Genes: 1423729_._3_._peg_._675

2. Undecaprenyl-diphosphate phosphohydrolase, EC 3.6.1.27
   H2O + Bactoprenyl diphosphate -> Phosphate + 2 H+ + Undecaprenylphosphate  (cytosol)
   Genes: 1423729_._3_._peg_._1700 or 1423729_._3_._peg_._193

3. UDPMurAc(oyl-L-Ala-D-gamma-Glu-L-Lys-D-Ala-D-Ala):undecaprenyl-phosphate phospho-N-acetylmuramoyl-pentapeptide-transferase, EC 2.7.8.13
   Undecaprenylphosphate + UDPMurAc(oyl-L-Ala-D-gamma-Glu-L-Lys-D-Ala-D-Ala) <-> UMP + MurAc(oyl-L-Ala-D-gamma-Glu-L-Lys-D-Ala-D-Ala)-diphospho- undecaprenol  (cytosol)
   Genes: 1423729_._3_._peg_._723

4. UDP-N-acetylmuramoyl-L-alanyl-gamma-D-glutamyl-meso-2,6-diaminopimeloyl-D-alanyl-D-alanine:undecaprenyl-phosphate phospho-N-acetylmuramoyl-pentapeptide-transferase, EC 2.7.8.13
   Undecaprenylphosphate + UDP-N-acetylmuramoyl-L-alanyl-D-glutamyl-6-carboxy-L-lysyl-D-alanyl- D-alanine <-> UMP + Undecaprenyl-diphospho-N-acetylmuramoyl-L-alanyl-D-glutamyl-meso-2-6-diaminopimeloyl-D-alanyl-D-alanine  (cytosol)
   Genes: 1423729_._3_._peg_._723

5. UDP-N-acetyl-D-glucosamine:undecaprenyl-diphospho-N-acetylmuramoyl-L-alanyl-gamma-D-glutamyl-meso-2,6-diaminopimeloyl-D-alanyl-D-alanine 4-beta-N-acetylglucosaminlytransferase, EC 2.4.1.227
   UDP-N-acetylglucosamine + Undecaprenyl-diphospho-N-acetylmuramoyl-L-alanyl-D-glutamyl-meso-2-6-diaminopimeloyl-D-alanyl-D-alanine <-> UDP + Undecaprenyl-diphospho-N-acetylmuramoyl--N-acetylglucosamine-L-ala-D-glu-meso-2-6-diaminopimeloyl-D-ala-D-ala  (cytosol)
   Genes: 1423729_._3_._peg_._725

6. UDP-N-acetyl-D-glucosamine:N-acetyl-alpha-D-muramyl(oyl-L-Ala-gamma-D-Glu-L-Lys-D-Ala-D-Ala)-diphosphoundecaprenol 4-beta-N-acetylglucosaminlytransferase, EC 2.4.1.227
   UDP-N-acetylglucosamine + MurAc(oyl-L-Ala-D-gamma-Glu-L-Lys-D-Ala-D-Ala)-diphospho- undecaprenol <-> UDP + Undecaprenyl-diphospho-N-acetylmuramoyl-(N-acetylglucosamine)-L-alanyl-gamma-D-glutamyl-L-lysyl-D-alanyl-D-alanine  (cytosol)
   Genes: 1423729_._3_._peg_._725

7. Undecaprenyl-diphospho-N-acetylmuramoyl-(N-acetylglucosamine)-L-alanyl-gamma-D-glutamyl-L-lysyl-D-alanyl-D-alanine:ammonia ligase (ADP-forming), EC 6.3.5.-
   ATP + NH3 + Undecaprenyl-diphospho-N-acetylmuramoyl-(N-acetylglucosamine)-L-alanyl-gamma-D-glutamyl-L-lysyl-D-alanyl-D-alanine -> ADP + Phosphate + H+ + Undecaprenyl-diphospho-N-acetylmuramoyl-(N-acetylglucosamine)-L-alanyl-D-isoglutaminyl-L-lysyl-D-alanyl-D-alanine  (cytosol)
   Genes: 1423729_._3_._peg_._114 or 1423729_._3_._peg_._1528 or 1423729_._3_._peg_._684